One subsystem of Oligella urethralis UMB0345 21837 8 92 1 (ModelSEED/AGORA2_models), a genome-scale metabolic model of Oligella urethralis: 10 reactions and 16 genes.
The model file names no subsystems; reactions are grouped by the subsystem or pathway that their identifiers have in BiGG, VMH, KEGG or MetaCyc, so a group may be only a fragment of its pathway.

1. aldehyde dehydrogenase (aminoacetaldehyde, nad[c]), EC 1.2.1.3
   Aminoacetaldehyde + H2O + NAD+ <=> Glycine + 2 H+ + NADH  (cytoplasm)
   Genes: CJ230_RS01435

2. acetate kinase, EC 2.7.2.1
   Acetate + ATP <=> Acetyl phosphate + ADP  (cytoplasm)
   Genes: CJ230_RS07610

3. phosphotransacetylase, EC 2.3.1.8
   Acetyl-CoA + phosphate <=> Acetyl phosphate + CoA  (cytoplasm)
   Genes: CJ230_RS05380 or CJ230_RS07605

4. Acetyl Coenzyme A Synthetase, EC 6.2.1.1
   Acetate + ATP + CoA => Acetyl-CoA + AMP + Diphosphate  (cytoplasm)
   Genes: CJ230_RS10195

5. Acetyl-CoA:carbon-dioxide ligase (ADP-forming), EC 6.4.1.2
   Acetyl-CoA + Carboxybiotin-carboxyl-carrier protein => Holocarboxylase (biotin covalent bound to Lys residue of apoC) + Malonyl-CoA  (cytoplasm)
   Genes: CJ230_RS02985 and CJ230_RS02745

6. 2-Oxogluterate synthase, EC 1.2.4.2, 1.8.1.4, 2.3.1.61
   CO2 + NADH + Succinyl-CoA => 2-Oxoglutarate + CoA + NAD+  (cytoplasm)
   Genes: CJ230_RS04195 or CJ230_RS04205 or CJ230_RS04200

7. alcohol dehydrogenase (ethanol), EC 1.1.1.1, 1.1.1.71
   Ethanol + NAD+ <=> Acetaldehyde + H+ + NADH  (cytoplasm)
   Genes: CJ230_RS07545

8. D-Lactate Dehydrogenase, EC 1.1.1.28
   D-lactate + NAD+ <=> H+ + NADH + Pyruvate  (cytoplasm)

9. L-Lactate dehydrogenase, irreversible
   2 Ferricytochrome c + L-lactate => 2 Ferrocytochrome C + 2 H+ + Pyruvate  (cytoplasm)
   Genes: CJ230_RS04895 or CJ230_RS02205 or CJ230_RS00215

10. phosphoenolpyruvate carboxylase, reversible, EC 4.1.1.31
   H+ + Oxaloacetate + phosphate <=> CO2 + H2O + Phosphoenolpyruvate  (cytoplasm)
   Genes: CJ230_RS01290 or CJ230_RS11535

Genes: CJ230_RS01435, CJ230_RS02985, CJ230_RS02745, CJ230_RS07610, CJ230_RS10195, CJ230_RS04195, CJ230_RS04205, CJ230_RS04200, CJ230_RS07545, CJ230_RS04895, CJ230_RS02205, CJ230_RS00215, CJ230_RS01290, CJ230_RS11535, CJ230_RS05380, CJ230_RS07605

Subsystem: Pyruvate metabolism